pair6_20-280GAP (csiro/PLUM): Oxidative Phosphorylation
Organism: Pseudomonas aeruginosa PAO1
9 reactions and 35 genes.
The model file names no subsystems; reactions are grouped by the subsystem or pathway that their identifiers have in BiGG, VMH, KEGG or MetaCyc, so a group may be only a fragment of its pathway.

reaction | equation | compartment | EC | gene rule | PMID
ATP synthase (four protons for one ATP) | ADP [cytosol] + 4 H+ [extracellular] + Phosphate [cytosol] <=> ATP [cytosol] + H2O [cytosol] + 3 H+ [cytosol] | several | 3.6.3.14 | fliI [PA1104] or PA1697 or (atpA [PA5556] and atpB [PA5560] and atpC [PA5553] and atpD [PA5554] and atpE [PA5559] and atpF [PA5558] and atpG [PA5555] and atpH [PA5557] and atpI [PA5561]) | -
cytochrome oxidase bo3 (ubiquinol-8: 2.5 protons) | 2.5 H+ [cytosol] + 0.5 O2 [cytosol] + Ubiquinol-8 [cytosol] => H2O [cytosol] + 2.5 H+ [extracellular] + Ubiquinone-8 [cytosol] | several | - | cyoA [PA1317] and cyoB [PA1318] and cyoC [PA1319] and cyoD [PA1320] and cyoE [PA1321] | -
formate dehydrogenase (quinone-8: 2 protons) | Formate [cytosol] + 3 H+ [cytosol] + Ubiquinone-8 [cytosol] => CO2 [cytosol] + 2 H+ [extracellular] + Ubiquinol-8 [cytosol] | several | 1.2.2.1 | fdnI [PA4810] and fdnH [PA4811] and fdnG [PA4812] | -
glycerol-3-phosphate dehydrogenase (ubiquinone-8) | sn-Glycerol 3-phosphate + Ubiquinone-8 => Dihydroxyacetone phosphate + Ubiquinol-8 | cytosol | - | PA3025 or glpD [PA3584] | -
Nitrate reductase (Ubiquinol-8) | 2 H+ [cytosol] + Nitrate [cytosol] + Ubiquinol-8 [cytosol] => H2O [cytosol] + 2 H+ [extracellular] + Nitrite [cytosol] + Ubiquinone-8 [cytosol] | several | - | napA [PA1174] or (narG [PA3875] and narH [PA3874] and narI [PA3872] and narJ [PA3873]) | -
pyruvate oxidase | H2O + Pyruvate + Ubiquinone-8 => Acetate + CO2 + Ubiquinol-8 | cytosol | - | poxB [PA5297] | -
succinate dehyrdogenase | FADH2 + Ubiquinone-8 <=> FAD + Ubiquinol-8 | cytosol | - | sdhA [PA1583] and sdhB [PA1584] and sdhC [PA1581] and sdhD [PA1582] | -
NAD(P) transhydrogenase | 2 H+ [extracellular] + NADH [cytosol] + NADP+ [cytosol] => 2 H+ [cytosol] + NAD+ [cytosol] + NADPH [cytosol] | several | 1.6.1.1 | pntAA [PA0195] and pntB [PA0196] | -
thioredoxin reductase (NADPH) | H+ + NADPH + Oxidized thioredoxin => NADP+ + Reduced thioredoxin | cytosol | 1.6.4.5, 1.8.1.9 | trxB1 [PA2616] or trxB2 [PA0849] | -